Lactobacillus plantarum strain RI-165 (Tjmoutinho/Lactobacillus): Reactions with no subsystem (part 1 of 2)
Organism: Lactiplantibacillus plantarum
277 reactions and 242 genes.

- H2O + N-Acyl-L-aspartate <=> L-Aspartate + Carboxylic acid in the cytosol. N-Acyl-L-aspartate amidohydrolase (EC 3.5.1.15), encoded by 1590_._357_._peg_._271.
- H2O + gly-asp-L <=> Glycine + L-Aspartate in the cytosol. aminopeptidase (EC 3.4.13.18), encoded by 1590_._357_._peg_._602 or 1590_._357_._peg_._2491.
- H2O + Gly-Phe <=> Glycine + L-Phenylalanine in the cytosol. Gly-Phe aminopeptidase (EC 3.4.11.2), encoded by 1590_._357_._peg_._602 or 1590_._357_._peg_._2491.
- H2O + L-alanylglycine <=> Glycine + L-Alanine in the cytosol. aminopeptidase (EC 3.4.13.18), encoded by 1590_._357_._peg_._602 or 1590_._357_._peg_._2491.
- H2O + Gly-Tyr <=> Glycine + L-Tyrosine in the cytosol. Gly-Try aminopeptidase (EC 3.4.11.2), encoded by 1590_._357_._peg_._602 or 1590_._357_._peg_._2491.
- H2O + Gly-Gln <=> Glycine + L-Glutamine in the cytosol. aminopeptidase (EC 3.4.13.18), encoded by 1590_._357_._peg_._602 or 1590_._357_._peg_._2491.
- H2O + Gly-Cys <=> Glycine + L-Cysteine in the cytosol. Gly-Cys aminopeptidase (EC 3.4.11.2), encoded by 1590_._357_._peg_._602 or 1590_._357_._peg_._2491.
- H2O + gly-glu-L <=> L-Glutamate + Glycine in the cytosol. methionyl aminopeptidase, encoded by 1590_._357_._peg_._602 or 1590_._357_._peg_._2491.
- ATP + L-Glutamate + 10-Formyltetrahydrofolate => ADP + Phosphate + H+ + 10-Formyl-THF-L-glutamate in the cytosol. 10-Formyltetrahydrofolate:L-glutamate ligase (ADP-forming) (EC 6.3.2.12, 6.3.2.17), encoded by (1590_._357_._peg_._1259 or 1590_._357_._peg_._2332) and (1590_._357_._peg_._1259 or 1590_._357_._peg_._2332).
- H2O + ala-L-glu-L <=> L-Glutamate + L-Alanine in the cytosol. methionyl aminopeptidase, encoded by 1590_._357_._peg_._602 or 1590_._357_._peg_._2491.
- 2-Oxoglutarate + 4-Hydroxy-L-glutamate <=> L-Glutamate + 4-Hydroxy-2-oxoglutarate in the cytosol. 4-Hydroxy-L-glutamate:2-oxoglutarate aminotransferase (EC 2.6.1.23), encoded by 1590_._357_._peg_._1219 or 1590_._357_._peg_._1221 or 1590_._357_._peg_._1536 or 1590_._357_._peg_._1622 or 1590_._357_._peg_._2826 or 1590_._357_._peg_._2827 or 1590_._357_._peg_._894.
- ATP + L-Glutamate + H+ <=> ADP + L-Glutamyl 1-phosphate in the cytosol. ATP:L-glutamate 1-phosphotransferase (EC 2.7.2.13), encoded by 1590_._357_._peg_._1973.
- 41.2914 ATP + 0.00793966 NAD + 0.00793966 NADP + 0.00793966 CoA + 0.00793966 FAD + 0.00793966 Pyridoxal phosphate + 0.00793966 S-Adenosyl-L-methionine + 0.261005 L-Glutamate + 0.00793966 Heme + 0.00793966 Mn2+ + 0.409331 Glycine + 0.00793966 Zn2+ + 0.267561 L-Alanine + 0.0424026 GTP + 0.323695 L-Lysine + 0.148326 L-Aspartate + 0.00793966 GSH + 0.00793966 Sulfate + 0.193398 L-Arginine + 0.0261242 CTP + 0.261005 L-Glutamine + 0.216753 L-Serine + 0.00793966 TPP + 0.00793966 Cu2+ + 0.113498 L-Methionine + 0.0282247 UTP + 0.00793966 Ca2+ + 0.0544956 L-Tryptophan + 0.176189 L-Phenylalanine + 41.257 H+ + 0.11104 L-Tyrosine + 0.056954 L-Cysteine + 0.00793966 Tetrahydrofolate + 0.00793966 Cl- + 0.34746 L-Leucine + 0.0149586 dATP + 0.00793966 Putrescine + 0.0819482 L-Histidine + 0.161028 L-Proline + 0.148326 L-Asparagine + 0.00793966 Co2+ + 0.307716 L-Valine + 0.186842 L-Threonine + 0.00793966 Calomide + 0.00793966 10-Formyltetrahydrofolate + 0.00793966 K+ + 0.00793966 Riboflavin + 0.0119164 dGTP + 0.00793966 Mg + 0.00793966 Spermidine + 0.270429 L-Isoleucine + 0.00793966 5-Methyltetrahydrofolate + 0.0119164 dCTP + 0.0149586 TTP + 0.00793966 Siroheme + 0.00180606 Bactoprenyl diphosphate + 0.00793966 Fe2+ + 0.00793966 fe3 + 0.00180606 tcam + 0.00793966 ACP + 0.00793966 2-Demethylmenaquinone 8 + 0.00793966 Menaquinone 8 + 0.00858713 phosphatidylethanolamine dioctadecanoyl + 0.00858713 Phosphatidylglycerol dioctadecanoyl + 0.00793966 Ubiquinone-8 + 0.00180606 Peptidoglycan polymer (n subunits) + 0.00180606 glycerol teichoic acid (n=45), linked, unsubstituted + 0.00180606 glycerol teichoic acid (n=45), linked, D-ala substituted + 0.00180606 glycerol teichoic acid (n=45), linked, glucose substituted + 0.00858713 Diisoheptadecanoylphosphatidylethanolamine + 0.00858713 Dianteisoheptadecanoylphosphatidylethanolamine + 0.00858713 Diisoheptadecanoylphosphatidylglycerol + 0.00858713 Dianteisoheptadecanoylphosphatidylglycerol + 0.00180606 Stearoyllipoteichoic acid (n=24), linked, unsubstituted + 0.00180606 Isoheptadecanoyllipoteichoic acid (n=24), linked, unsubstituted + 0.00180606 Anteisoheptadecanoyllipoteichoic acid (n=24), linked, unsubstituted + 0.00180606 Stearoyllipoteichoic acid (n=24), linked, glucose substituted + 0.00180606 Isoheptadecanoyllipoteichoic acid (n=24), linked, glucose substituted + 0.00180606 Anteisoheptadecanoyllipoteichoic acid (n=24), linked, glucose substituted + 0.00180606 Stearoyllipoteichoic acid (n=24), linked, N-acetyl-D-glucosamine + 0.00180606 Isoheptadecanoyllipoteichoic acid (n=24), linked, N-acetyl-D-glucosamine + 0.00180606 Anteisoheptadecanoyllipoteichoic acid (n=24), linked, N-acetyl-D-glucosamine + 0.00180606 Stearoyllipoteichoic acid (n=24), linked, D-alanine substituted + 0.00180606 Isoheptadecanoyllipoteichoic acid (n=24), linked, D-alanine substituted + 0.00180606 Anteisoheptadecanoyllipoteichoic acid (n=24), linked, D-alanine substituted + 0.00858713 Stearoylcardiolipin (B. subtilis) + 0.00858713 Isoheptadecanoylcardiolipin (B. subtilis) + 0.00858713 Anteisoheptadecanoylcardiolipin (B. subtilis) + Protein biosynthesis + DNA replication + RNA transcription => 45.354 H2O + 41.257 ADP + 41.2491 Phosphate + 0.184896 PPi + 0.00793966 Dimethylbenzimidazole + 0.00793966 Cobinamide + Biomass + 0.00793966 apo-ACP + 0.00722423 Peptidoglycan polymer (n-1 subunits) in the cytosol. GramPositiveBiomass auto biomass, no gene assigned.
- Prenol-45n teichoic acid-glucose substituted + Peptidoglycan polymer (n-1 subunits) <=> H+ + Undecaprenylphosphate + glycerol teichoic acid (n=45), linked, glucose substituted in the cytosol. Teichoic acid (glucose substituted) export (EC 3.6.3.40), encoded by 1590_._357_._peg_._1368 and 1590_._357_._peg_._1369.
- Prenol-45n teichoic acid + Peptidoglycan polymer (n-1 subunits) <=> H+ + Undecaprenylphosphate + glycerol teichoic acid (n=45), linked, unsubstituted in the cytosol. Teichoic acid (unsubstituted) export (EC 3.6.3.40), encoded by 1590_._357_._peg_._1368 and 1590_._357_._peg_._1369.
- Prenol-45n teichoic acid-alanine substituted + Peptidoglycan polymer (n-1 subunits) <=> H+ + Undecaprenylphosphate + glycerol teichoic acid (n=45), linked, D-ala substituted in the cytosol. Teichoic acid (D-alanine substituted) export (EC 3.6.3.40), encoded by 1590_._357_._peg_._1368 and 1590_._357_._peg_._1369.
- Undecaprenyl-diphospho-N-acetylmuramoyl--N-acetylglucosamine-L-ala-D-glu-meso-2-6-diaminopimeloyl-D-ala-D-ala + Peptidoglycan polymer (n-1 subunits) <=> Bactoprenyl diphosphate + Peptidoglycan polymer (n subunits) in the cytosol. Peptidoglycan subunit synthesis, encoded by 1590_._357_._peg_._1216 or 1590_._357_._peg_._1633.
- H2O + ala-L-Thr-L <=> L-Alanine + L-Threonine in the cytosol. methionyl aminopeptidase, encoded by 1590_._357_._peg_._602 or 1590_._357_._peg_._2491.
- H2O + Ala-Gln <=> L-Alanine + L-Glutamine in the cytosol. aminopeptidase (EC 3.4.13.18), encoded by 1590_._357_._peg_._602 or 1590_._357_._peg_._2491.
- H2O + ala-L-asp-L <=> L-Alanine + L-Aspartate in the cytosol. aminopeptidase (EC 3.4.13.18), encoded by 1590_._357_._peg_._602 or 1590_._357_._peg_._2491.
- H2O + Ala-His <=> L-Alanine + L-Histidine in the cytosol. aminopeptidase (EC 3.4.13.18), encoded by 1590_._357_._peg_._602 or 1590_._357_._peg_._2491.
- H2O + H+ + met-L-ala-L <=> L-Alanine + L-Methionine in the cytosol. methionyl aminopeptidase, encoded by 1590_._357_._peg_._602 or 1590_._357_._peg_._2491.
- H2O + Gly-Met <=> Glycine + L-Methionine in the cytosol. aminopeptidase (EC 3.4.13.18), encoded by 1590_._357_._peg_._602 or 1590_._357_._peg_._2491.
- H2O + Gly-Leu <=> Glycine + L-Leucine in the cytosol. Gly-Leu aminopeptidase (EC 3.4.11.2), encoded by 1590_._357_._peg_._602 or 1590_._357_._peg_._2491.
- H2O + Glycodeoxycholate <=> Glycine + Deoxycholate in the cytosol. Glycodeoxycholate amidohydrolase (EC 3.5.1.24), encoded by 1590_._357_._peg_._186.
- H2O + gly-asn-L <=> Glycine + L-Asparagine in the cytosol. methionyl aminopeptidase, encoded by 1590_._357_._peg_._602 or 1590_._357_._peg_._2491.
- H2O + Taurodeoxycholate <=> Taurine + Deoxycholate in the cytosol. Taurodeoxycholate amidohydrolase (EC 3.5.1.24), encoded by 1590_._357_._peg_._186.
- H2O + 2 NAD + L-Histidinol <=> 2 NADH + 3 H+ + L-Histidine in the cytosol. L-Histidinol:NAD+ oxidoreductase (EC 1.1.1.23), encoded by 1590_._357_._peg_._1566.
- ATP + L-Tyrosine + L-Cysteine + 1-deoxy-D-xylulose5-phosphate => H2O + CO2 + PPi + AMP + L-Alanine + 2 H+ + 4-Methyl-5--2-phosphoethyl-thiazole + 4-Hydroxy-benzylalcohol in the cytosol. thiazole phosphate synthesis, encoded by 1590_._357_._peg_._2308.
- Succinate + H+ + Cystathionine <=> L-Cysteine + O-Succinyl-L-homoserine in the cytosol. O-Succinyl-L-homoserine succinate-lyase (adding cysteine) (EC 2.5.1.48), encoded by 1590_._357_._peg_._2789.
- H2O + O-Acylcarnitine <=> Carboxylic acid + H+ + Carnitine in the cytosol. O-Acylcarnitine acylhydrolase (EC 3.1.1.28), encoded by 1590_._357_._peg_._2901.
- H2O + Amide <=> NH3 + Carboxylic acid in the cytosol. rxn07056 (EC 3.5.1.1, 3.5.1.12, 3.5.1.19), encoded by 1590_._357_._peg_._1036 or 1590_._357_._peg_._1440 or 1590_._357_._peg_._1557.
- 24 UDP-glucose + Palmitoyllipoteichoic acid (n=24), linked, unsubstituted <=> 24 UDP + Palmitoyllipoteichoic acid (n=24), linked, glucose substituted in the cytosol. palmitoyl-lipoteichoic acid synthesis (n=24), linked, glucose substituted (EC 2.4.1.52), encoded by 1590_._357_._peg_._2673 or 1590_._357_._peg_._2680 or 1590_._357_._peg_._2681 or 1590_._357_._peg_._2682 or 1590_._357_._peg_._2683 or 1590_._357_._peg_._2684.
- CoA + Myristoyl-ACP <=> Myristoyl-CoA + ACP in the cytosol. [Acyl-carrier-protein] acetyltransferase, encoded by 1590_._357_._peg_._1870.
- CoA + H+ + Octodecanoyl-ACP <=> strcoa + ACP in the cytosol. stearyl-ACP:[acyl-carrier-protein] transferase (EC 2.3.1.3), encoded by 1590_._357_._peg_._1870.
- CoA + 2 H+ + 13-methyl-tetra-decanoyl-ACP <=> fa3coa + ACP in the cytosol. 13-methyl-tetra-decanoyl-ACP:[acyl-carrier-protein] transferase (EC 2.3.1.0), encoded by 1590_._357_._peg_._1870.
- 2-Methylbutyryl-CoA + ACP <=> CoA + H+ + 2-methylbutyryl-ACP in the cytosol. 2-methylbutanoyl-CoA:[acyl-carrier-protein] transferase (EC 2.3.1.0), encoded by 1590_._357_._peg_._1870.
- Malonyl-acyl-carrierprotein- + 2-methylbutyryl-ACP => CO2 + ACP + 4-methyl-3-oxo-hexanoyl-ACP in the cytosol. 4-methyl-3-oxo-hexanoyl-ACP:malonyl-[acyl-carrier-protein] C-acyltransferase (decarboxylating) (EC 2.3.1.0), encoded by (1590_._357_._peg_._1868 or 1590_._357_._peg_._2218) and 1590_._357_._peg_._1872.
- Isobutyryl-CoA + ACP <=> CoA + H+ + isobutyryl-ACP in the cytosol. 2-methylpropionyl-CoA:[acyl-carrier-protein] transferase (EC 2.3.1.0), encoded by 1590_._357_._peg_._1870.
- Malonyl-acyl-carrierprotein- + isobutyryl-ACP => CO2 + ACP + 4-methyl-3-oxo-pentanoyl-ACP in the cytosol. 2-methylpropionyl-ACP:malonyl-[acyl-carrier-protein] C-acyltransferase (decarboxylating) (EC 2.3.1.0), encoded by (1590_._357_._peg_._1868 or 1590_._357_._peg_._2218) and 1590_._357_._peg_._1872.
- CoA + 2 H+ + 14-methyl-hexa-decanoyl-ACP <=> fa12coa + ACP in the cytosol. 14-methyl-hexa-decanoyl-ACP:[acyl-carrier-protein] transferase (EC 2.3.1.0), encoded by 1590_._357_._peg_._1870.
- Glycerol-3-phosphate + fa12coa => CoA + 1-anteisoheptadecanoyl-sn-glycerol 3-phosphate in the cytosol. anteisoheptadecanoyl-glycerol-3-phosphate O-acyltransferase (EC 2.3.1.15), no gene assigned.
- fa12coa + 1-anteisoheptadecanoyl-sn-glycerol 3-phosphate => CoA + H+ + 1,2-dianteisoheptadecanoyl-sn-glycerol 3-phosphate in the cytosol. anteisoheptadecanoyl-1-acylglycerol-3-phosphate O-acyltransferase (EC 2.3.1.51), no gene assigned.
- CTP + 1,2-dianteisoheptadecanoyl-sn-glycerol 3-phosphate <=> PPi + H+ + CDP-1,2-dianteisoheptadecanoylglycerol in the cytosol. anteisoheptadecanoyl-phosphatidate cytidylyltransferase (EC 2.7.7.41), encoded by 1590_._357_._peg_._142.
- Glycerol-3-phosphate + CDP-1,2-dianteisoheptadecanoylglycerol <=> CMP + Dianteisoheptadecanoylphosphatidylglycerophosphate in the cytosol. anteisoheptadecanoyl-CDPdiacylglycerol:sn-glycerol-3-phosphate 3-phosphatidyltransferase (EC 2.7.8.5), encoded by 1590_._357_._peg_._941.
- H2O + Dianteisoheptadecanoylphosphatidylglycerophosphate => Phosphate + H+ + Dianteisoheptadecanoylphosphatidylglycerol in the cytosol. anteisoheptadecanoyl-Phosphatidylglycerophosphate phosphohydrolase (EC 3.1.3.27), no gene assigned.
- 2 Dianteisoheptadecanoylphosphatidylglycerol => Glycerol + Anteisoheptadecanoylcardiolipin (B. subtilis) in the cytosol. anteisoheptadecanoyl-cardiolipin synthase, no gene assigned.
- H2O + Glycerophosphoglycerol <=> H+ + Glycerol-3-phosphate + Glycerol in the cytosol. Glycerophosphodiester phosphodiesterase (Glycerophosphoglycerol) (EC 3.1.4.46), encoded by 1590_._357_._peg_._1548 or 1590_._357_._peg_._2506 or 1590_._357_._peg_._2699.
- Glycerol-3-phosphate + CDP-1,2-diisopentadecanoylglycerol <=> CMP + Diisopentadecanoylphosphatidylglycerophosphate in the cytosol. isopentadecanoyl-CDPdiacylglycerol:sn-glycerol-3-phosphate 3-phosphatidyltransferase (EC 2.7.8.5), encoded by 1590_._357_._peg_._941.
- Glycerol-3-phosphate + CDP-1,2-dianteisopentadecanoylglycerol <=> CMP + Dianteisopentadecanoylphosphatidylglycerophosphate in the cytosol. anteisopentadecanoyl-CDPdiacylglycerol:sn-glycerol-3-phosphate 3-phosphatidyltransferase (EC 2.7.8.5), encoded by 1590_._357_._peg_._941.
- Glycerol-3-phosphate + CDP-1,2-dihexadecanoylglycerol <=> CMP + Phosphatidylglycerophosphate dihexadecanoyl in the cytosol. Phosphatidylglycerol synthase (n-C16:0) (EC 2.7.8.5), encoded by 1590_._357_._peg_._941.
- Glycerol-3-phosphate + CDP-1,2-dioctadec-11-enoylglycerol <=> CMP + Phosphatidylglycerophosphate dioctadec-11-enoyl in the cytosol. Phosphatidylglycerol synthase (n-C18:1) (EC 2.7.8.5), encoded by 1590_._357_._peg_._941.
- Glycerol-3-phosphate + CDP-1,2-diisohexadecanoylglycerol <=> CMP + Diisohexadecanoylphosphatidylglycerophosphate in the cytosol. isohexadecanoyl-CDPdiacylglycerol:sn-glycerol-3-phosphate 3-phosphatidyltransferase (EC 2.7.8.5), encoded by 1590_._357_._peg_._941.
- Glycerol-3-phosphate + CDP-1,2-dioctadecanoylglycerol <=> CMP + Phosphatidylglycerophosphate dioctadecanoyl in the cytosol. Phosphatidylglycerol synthase (n-C18:0) (EC 2.7.8.5), encoded by 1590_._357_._peg_._941.
- Glycerol-3-phosphate + CDP-1,2-ditetradec-7-enoylglycerol <=> CMP + Phosphatidylglycerophosphate ditetradec-7-enoyl in the cytosol. Phosphatidylglycerol synthase (n-C14:1) (EC 2.7.8.5), encoded by 1590_._357_._peg_._941.
- Glycerol-3-phosphate + CDP-1,2-ditetradecanoylglycerol <=> CMP + Phosphatidylglycerophosphate ditetradecanoyl in the cytosol. Phosphatidylglycerol synthase (n-C14:0) (EC 2.7.8.5), encoded by 1590_._357_._peg_._941.
- Glycerol-3-phosphate + CDP-1,2-diisoheptadecanoylglycerol <=> CMP + Diisoheptadecanoylphosphatidylglycerophosphate in the cytosol. isoheptadecanoyl-CDPdiacylglycerol:sn-glycerol-3-phosphate 3-phosphatidyltransferase (EC 2.7.8.5), encoded by 1590_._357_._peg_._941.
- H2O + Diisoheptadecanoylphosphatidylglycerophosphate => Phosphate + H+ + Diisoheptadecanoylphosphatidylglycerol in the cytosol. isoheptadecanoyl-Phosphatidylglycerophosphate phosphohydrolase (EC 3.1.3.27), no gene assigned.
- 2 Diisoheptadecanoylphosphatidylglycerol => Glycerol + Isoheptadecanoylcardiolipin (B. subtilis) in the cytosol. isoheptadecanoyl-cardiolipin synthase, no gene assigned.
- Glycerol-3-phosphate + CDP-1,2-diisotetradecanoylglycerol <=> CMP + Diisotetradecanoylphosphatidylglycerophosphate in the cytosol. isotetradecanoyl-CDPdiacylglycerol:sn-glycerol-3-phosphate 3-phosphatidyltransferase (EC 2.7.8.5), encoded by 1590_._357_._peg_._941.
- Glycerol-3-phosphate + CDP-1,2-didodecanoylglycerol <=> CMP + Phosphatidylglycerophosphate didodecanoyl in the cytosol. Phosphatidylglycerol synthase (n-C12:0) (EC 2.7.8.5), encoded by 1590_._357_._peg_._941.
- Glycerol-3-phosphate + CDP-1,2-dihexadec-9-enoylglycerol <=> CMP + Phosphatidylglycerophosphate dihexadec-9-enoyl in the cytosol. Phosphatidylglycerol synthase (n-C16:1) (EC 2.7.8.5), encoded by 1590_._357_._peg_._941.
- 2 H+ + Glycerol-3-phosphate + ocdca => H2O + 2-octadecanoyl-sn-glycerol 3-phosphate in the cytosol. Lysophospholipase L2 (2-acylglycerophosphotidate, n-C18:0) (EC 3.1.1.5), no gene assigned.
- H+ + ocdca + 2-octadecanoyl-sn-glycerol 3-phosphate => H2O + 1,2-dioctadecanoyl-sn-glycerol 3-phosphate in the cytosol. Phospholipase A1 (phosphatidate, n-C18:0) (periplasm) (EC 3.1.1.32), no gene assigned.
- CTP + 1,2-dioctadecanoyl-sn-glycerol 3-phosphate <=> PPi + H+ + CDP-1,2-dioctadecanoylglycerol in the cytosol. CDP-diacylglycerol synthetase (n-C18:0) (EC 2.7.7.41), encoded by 1590_._357_._peg_._142.
- ADP + 1,2-dioctadecanoyl-sn-glycerol 3-phosphate => ATP + 1,2-Diacyl-sn-glycerol dioctadecanoyl in the cytosol. diacylglycerol kinase (n-C18:0) (EC 2.7.1.107), no gene assigned.
- UDP-glucose + 1,2-Diacyl-sn-glycerol dioctadecanoyl => UDP + Monoglucosyl-1,2 distearoylglycerol in the cytosol. stearoyl-UDP-glucosyltransferase (monoglucosyl), no gene assigned.
- UDP-glucose + Monoglucosyl-1,2 distearoylglycerol => UDP + Diglucosyl-1,2 distearoylglycerol in the cytosol. stearoyl-UDP-glucosyltransferase (diglucosyl), no gene assigned.
- 24 CDPglycerol + Diglucosyl-1,2 distearoylglycerol => 24 CMP + 24 H+ + Stearoyllipoteichoic acid (n=24), linked, unsubstituted in the cytosol. stearoyl-lipoteichoic acid synthesis (n=24), linked, unsubstituted (EC 2.7.8.12), no gene assigned.
- 24 UDP-glucose + Stearoyllipoteichoic acid (n=24), linked, unsubstituted <=> 24 UDP + Stearoyllipoteichoic acid (n=24), linked, glucose substituted in the cytosol. stearoyl-lipoteichoic acid synthesis (n=24), linked, glucose substituted (EC 2.4.1.52), encoded by 1590_._357_._peg_._2673 or 1590_._357_._peg_._2680 or 1590_._357_._peg_._2681 or 1590_._357_._peg_._2682 or 1590_._357_._peg_._2683 or 1590_._357_._peg_._2684.
- 24 ATP + 24 D-Alanine + Stearoyllipoteichoic acid (n=24), linked, unsubstituted => 24 PPi + 24 AMP + 48 H+ + Stearoyllipoteichoic acid (n=24), linked, D-alanine substituted in the cytosol. stearoyl-lipoteichoic acid synthesis (n=24), unlinked, D-alanine substituted, encoded by 1590_._357_._peg_._171.
- 24 UDP-N-acetylglucosamine + Stearoyllipoteichoic acid (n=24), linked, unsubstituted => 24 UDP + Stearoyllipoteichoic acid (n=24), linked, N-acetyl-D-glucosamine in the cytosol. stearoyl-lipoteichoic acid synthesis (n=24), linked, N-acetylglucosamine substituted (EC 2.7.8.-), no gene assigned.
- Glycerol-3-phosphate + fa11coa => CoA + 1-isoheptadecanoyl-sn-glycerol 3-phosphate in the cytosol. isoheptadecanoyl-glycerol-3-phosphate O-acyltransferase (EC 2.3.1.15), no gene assigned.
- fa11coa + 1-isoheptadecanoyl-sn-glycerol 3-phosphate => CoA + H+ + 1,2-diisoheptadecanoyl-sn-glycerol 3-phosphate in the cytosol. isoheptadecanoyl-1-acylglycerol-3-phosphate O-acyltransferase (EC 2.3.1.51), no gene assigned.
- CTP + 1,2-diisoheptadecanoyl-sn-glycerol 3-phosphate <=> PPi + H+ + CDP-1,2-diisoheptadecanoylglycerol in the cytosol. isoheptadecanoyl-phosphatidate cytidylyltransferase (EC 2.7.7.41), encoded by 1590_._357_._peg_._142.
- L-Serine + CDP-1,2-diisoheptadecanoylglycerol => CMP + 2 H+ + Diisoheptadecanoylphosphatidylserine in the cytosol. isoheptadecanoyl-CDPdiacylglycerol-serine O-phosphatidyltransferase (EC 2.7.8.8), no gene assigned.
- 2 H+ + Diisoheptadecanoylphosphatidylserine => CO2 + Diisoheptadecanoylphosphatidylethanolamine in the cytosol. isoheptadecanoyl-phosphatidylserine decarboxylase (EC 4.1.1.65), no gene assigned.
- ADP + 1,2-diisoheptadecanoyl-sn-glycerol 3-phosphate => ATP + 1,2-Diisoheptadecanoyl-sn-glycerol in the cytosol. isoheptadecanoyl-Diacylglycerol kinase (EC 2.7.1.107), no gene assigned.
- UDP-glucose + 1,2-Diisoheptadecanoyl-sn-glycerol => UDP + Monoglucosyl-1,2 diisoheptadecanoylglycerol in the cytosol. isoheptadecanoyl-UDP-glucosyltransferase (monoglucosyl), no gene assigned.
- UDP-glucose + Monoglucosyl-1,2 diisoheptadecanoylglycerol => UDP + Diglucosyl-1,2 diisoheptadecanoylglycerol in the cytosol. isoheptadecanoyl-UDP-glucosyltransferase (diglucosyl), no gene assigned.
- 24 CDPglycerol + Diglucosyl-1,2 diisoheptadecanoylglycerol => 24 CMP + 24 H+ + Isoheptadecanoyllipoteichoic acid (n=24), linked, unsubstituted in the cytosol. isoheptadecanoyl-lipoteichoic acid synthesis (n=24), linked, unsubstituted (EC 2.7.8.12), no gene assigned.
- 24 UDP-glucose + Isoheptadecanoyllipoteichoic acid (n=24), linked, unsubstituted <=> 24 UDP + Isoheptadecanoyllipoteichoic acid (n=24), linked, glucose substituted in the cytosol. isoheptadecanoyl-lipoteichoic acid synthesis (n=24), linked, glucose substituted (EC 2.4.1.52), encoded by 1590_._357_._peg_._2673 or 1590_._357_._peg_._2680 or 1590_._357_._peg_._2681 or 1590_._357_._peg_._2682 or 1590_._357_._peg_._2683 or 1590_._357_._peg_._2684.
- 24 ATP + 24 D-Alanine + Isoheptadecanoyllipoteichoic acid (n=24), linked, unsubstituted => 24 PPi + 24 AMP + 48 H+ + Isoheptadecanoyllipoteichoic acid (n=24), linked, D-alanine substituted in the cytosol. isoheptadecanoyl-lipoteichoic acid synthesis (n=24), unlinked, D-alanine substituted, encoded by 1590_._357_._peg_._171.
- 24 UDP-N-acetylglucosamine + Isoheptadecanoyllipoteichoic acid (n=24), linked, unsubstituted => 24 UDP + Isoheptadecanoyllipoteichoic acid (n=24), linked, N-acetyl-D-glucosamine in the cytosol. isoheptadecanoyl-lipoteichoic acid synthesis (n=24), linked, N-acetylglucosamine substituted (EC 2.7.8.-), no gene assigned.
- L-Serine + CDP-1,2-dianteisoheptadecanoylglycerol => CMP + 2 H+ + Dianteisoheptadecanoylphosphatidylserine in the cytosol. anteisoheptadecanoyl-CDPdiacylglycerol-serine O-phosphatidyltransferase (EC 2.7.8.8), no gene assigned.
- 2 H+ + Dianteisoheptadecanoylphosphatidylserine => CO2 + Dianteisoheptadecanoylphosphatidylethanolamine in the cytosol. anteisoheptadecanoyl-phosphatidylserine decarboxylase (EC 4.1.1.65), no gene assigned.
- H2O + 1,2-dianteisoheptadecanoyl-sn-glycerol 3-phosphate => Phosphate + H+ + 1,2-Dianteisoheptadecanoyl-sn-glycerol in the cytosol. anteisoheptadecanoyl-phosphatidic acid phosphatase (EC 3.1.3.4), no gene assigned.
- UDP-glucose + 1,2-Dianteisoheptadecanoyl-sn-glycerol => UDP + Monoglucosyl-1,2 dianteisoheptadecanoylglycerol in the cytosol. anteisoheptadecanoyl-UDP-glucosyltransferase (monoglucosyl), no gene assigned.
- UDP-glucose + Monoglucosyl-1,2 dianteisoheptadecanoylglycerol => UDP + Diglucosyl-1,2 dianteisoheptadecanoylglycerol in the cytosol. anteisoheptadecanoyl-UDP-glucosyltransferase (diglucosyl), no gene assigned.
- 24 CDPglycerol + Diglucosyl-1,2 dianteisoheptadecanoylglycerol => 24 CMP + 24 H+ + Anteisoheptadecanoyllipoteichoic acid (n=24), linked, unsubstituted in the cytosol. anteisoheptadecanoyl-lipoteichoic acid synthesis (n=24), linked, unsubstituted (EC 2.7.8.12), no gene assigned.
- 24 UDP-glucose + Anteisoheptadecanoyllipoteichoic acid (n=24), linked, unsubstituted <=> 24 UDP + Anteisoheptadecanoyllipoteichoic acid (n=24), linked, glucose substituted in the cytosol. anteisoheptadecanoyl-lipoteichoic acid synthesis (n=24), linked, glucose substituted (EC 2.4.1.52), encoded by 1590_._357_._peg_._2673 or 1590_._357_._peg_._2680 or 1590_._357_._peg_._2681 or 1590_._357_._peg_._2682 or 1590_._357_._peg_._2683 or 1590_._357_._peg_._2684.
- 24 ATP + 24 D-Alanine + Anteisoheptadecanoyllipoteichoic acid (n=24), linked, unsubstituted => 24 PPi + 24 AMP + 48 H+ + Anteisoheptadecanoyllipoteichoic acid (n=24), linked, D-alanine substituted in the cytosol. anteisoheptadecanoyl-lipoteichoic acid synthesis (n=24), unlinked, D-alanine substituted, encoded by 1590_._357_._peg_._171.
- 24 UDP-N-acetylglucosamine + Anteisoheptadecanoyllipoteichoic acid (n=24), linked, unsubstituted => 24 UDP + Anteisoheptadecanoyllipoteichoic acid (n=24), linked, N-acetyl-D-glucosamine in the cytosol. anteisoheptadecanoyl-lipoteichoic acid synthesis (n=24), linked, N-acetylglucosamine substituted (EC 2.7.8.-), no gene assigned.
- CoA + 2 H+ + 12-methyl-tetra-decanoyl-ACP <=> fa4coa + ACP in the cytosol. 12-methyl-tetra-decanoyl-ACP:[acyl-carrier-protein] transferase (EC 2.3.1.0), encoded by 1590_._357_._peg_._1870.
- CoA + 2 H+ + 12-methyl-tridecanoyl-ACP <=> fa1coa + ACP in the cytosol. 12-methyl-tridecanoyl-ACP:[acyl-carrier-protein] transferase (EC 2.3.1.0), encoded by 1590_._357_._peg_._1870.
- CoA + 2 H+ + 15-methyl-hexa-decanoyl-ACP <=> fa11coa + ACP in the cytosol. 15-methyl-hexa-decanoyl-ACP:[acyl-carrier-protein] transferase (EC 2.3.1.0), encoded by 1590_._357_._peg_._1870.
- CoA + 2 H+ + 14-methyl-pentadecanoyl-ACP <=> fa6coa + ACP in the cytosol. 14-methyl-pentadecanoyl-ACP:[acyl-carrier-protein] transferase (EC 2.3.1.0), encoded by 1590_._357_._peg_._1870.
- Isovaleryl-CoA + ACP <=> CoA + H+ + isovaleryl-ACP in the cytosol. 3-methylbutanoyl-CoA:[acyl-carrier-protein] transferase (EC 2.3.1.0), encoded by 1590_._357_._peg_._1870.
- Malonyl-acyl-carrierprotein- + isovaleryl-ACP => CO2 + ACP + 5-methyl-3-oxo-hexanoyl-ACP in the cytosol. 3-methylbutanoyl-ACP:malonyl-[acyl-carrier-protein] C-acyltransferase (decarboxylating) (EC 2.3.1.0), encoded by (1590_._357_._peg_._1868 or 1590_._357_._peg_._2218) and 1590_._357_._peg_._1872.
- NADPH + H+ + 5-methyl-3-oxo-hexanoyl-ACP => NADP + 5-methyl-3-hydroxy-hexanoyl-ACP in the cytosol. 5-methyl-3-oxo-hexanoyl-ACP:NADP+ oxidoreductase (EC 1.1.1.0), no gene assigned.
- 5-methyl-3-hydroxy-hexanoyl-ACP => H2O + 5-methyl-trans-hex-2-enoyl-ACP in the cytosol. 5-methyl-3-hydroxy-hexanoyl-ACP hydro-lyase (EC 4.2.1.0), no gene assigned.
- NADH + H+ + 5-methyl-trans-hex-2-enoyl-ACP => NAD + 5-methyl-hexanoyl-ACP in the cytosol. 5-methyl-trans-hex-2-enoyl-ACP:NAD+ oxidoreductase (A-specific) (EC 1.3.1.0), encoded by 1590_._357_._peg_._1878.
- Malonyl-acyl-carrierprotein- + 5-methyl-hexanoyl-ACP => CO2 + ACP + 7-methyl-3-oxo-octanoyl-ACP in the cytosol. 5-methyl-hexanoyl-ACP:malonyl-[acyl-carrier-protein] C-acyltransferase (decarboxylating) (EC 2.3.1.0), encoded by (1590_._357_._peg_._1868 or 1590_._357_._peg_._2218) and 1590_._357_._peg_._1872.
- NADPH + H+ + 7-methyl-3-oxo-octanoyl-ACP => NADP + 7-methyl-3-hydroxy-octanoyl-ACP in the cytosol. 7-methyl-3-oxo-octanoyl-ACP:NADP+ oxidoreductase (EC 1.1.1.0), no gene assigned.
- 7-methyl-3-hydroxy-octanoyl-ACP => H2O + 7-methyl-trans-oct-2-enoyl-ACP in the cytosol. 7-methyl-3-hydroxy-octanoyl-ACP hydro-lyase (EC 4.2.1.0), no gene assigned.
- NADH + H+ + 7-methyl-trans-oct-2-enoyl-ACP => NAD + 7-methyl-octanoyl-ACP in the cytosol. 7-methyl-trans-oct-2-enoyl-ACP:NAD+ oxidoreductase (A-specific) (EC 1.3.1.0), encoded by 1590_._357_._peg_._1878.
- Malonyl-acyl-carrierprotein- + 7-methyl-octanoyl-ACP => CO2 + ACP + 9-methyl-3-oxo-decanoyl-ACP in the cytosol. 7-methyl-octanoyl-ACP:malonyl-[acyl-carrier-protein] C-acyltransferase (decarboxylating) (EC 2.3.1.0), encoded by (1590_._357_._peg_._1868 or 1590_._357_._peg_._2218) and 1590_._357_._peg_._1872.
- NADPH + H+ + 9-methyl-3-oxo-decanoyl-ACP => NADP + 9-methyl-3-hydroxy-decanoyl-ACP in the cytosol. 9-methyl-3-oxo-decanoyl-ACP:NADP+ oxidoreductase (EC 1.1.1.0), no gene assigned.
- 9-methyl-3-hydroxy-decanoyl-ACP => H2O + 9-methyl-trans-dec-2-enoyl-ACP in the cytosol. 9-methyl-3-hydroxy-decanoyl-ACP hydro-lyase (EC 4.2.1.0), no gene assigned.
- NADH + H+ + 9-methyl-trans-dec-2-enoyl-ACP => NAD + 9-methyl-decanoyl-ACP in the cytosol. 9-methyl-trans-dec-2-enoyl-ACP:NAD+ oxidoreductase (A-specific) (EC 1.3.1.0), encoded by 1590_._357_._peg_._1878.
- Malonyl-acyl-carrierprotein- + 9-methyl-decanoyl-ACP => CO2 + ACP + 11-methyl-3-oxo-dodecanoyl-ACP in the cytosol. 9-methyl-decanoyl-ACP:malonyl-[acyl-carrier-protein] C-acyltransferase (decarboxylating) (EC 2.3.1.0), encoded by (1590_._357_._peg_._1868 or 1590_._357_._peg_._2218) and 1590_._357_._peg_._1872.
- NADPH + H+ + 11-methyl-3-oxo-dodecanoyl-ACP => NADP + 11-methyl-3-hydroxy-dodecanoyl-ACP in the cytosol. 11-methyl-3-oxo-dodecanoyl-ACP:NADP+ oxidoreductase (EC 1.1.1.0), no gene assigned.
- 11-methyl-3-hydroxy-dodecanoyl-ACP => H2O + 11-methyl-trans-dodec-2-enoyl-ACP in the cytosol. 11-methyl-3-hydroxy-dodecanoyl-ACP hydro-lyase (EC 4.2.1.0), no gene assigned.
- NADH + H+ + 11-methyl-trans-dodec-2-enoyl-ACP => NAD + 11-methyl-dodecanoyl-ACP in the cytosol. 11-methyl-trans-dodec-2-enoyl-ACP:NAD+ oxidoreductase (A-specific) (EC 1.3.1.0), encoded by 1590_._357_._peg_._1878.
- Malonyl-acyl-carrierprotein- + 11-methyl-dodecanoyl-ACP => CO2 + ACP + 13-methyl-3-oxo-tetra-decanoyl-ACP in the cytosol. 11-methyl-dodecanoyl-ACP:malonyl-[acyl-carrier-protein] C-acyltransferase (decarboxylating) (EC 2.3.1.0), encoded by (1590_._357_._peg_._1868 or 1590_._357_._peg_._2218) and 1590_._357_._peg_._1872.
- NADPH + H+ + 13-methyl-3-oxo-tetra-decanoyl-ACP => NADP + 13-methyl-3-hydroxy-tetra-decanoyl-ACP in the cytosol. 13-methyl-3-oxo-tetra-decanoyl-ACP:NADP+ oxidoreductase (EC 1.1.1.0), no gene assigned.
- 13-methyl-3-hydroxy-tetra-decanoyl-ACP => H2O + 13-methyl-trans-tetra-dec-2-enoyl-ACP in the cytosol. 13-methyl-3-hydroxy-tetra-decanoyl-ACP hydro-lyase (EC 4.2.1.0), no gene assigned.
- NADH + H+ + 13-methyl-trans-tetra-dec-2-enoyl-ACP => NAD + 13-methyl-tetra-decanoyl-ACP in the cytosol. 13-methyl-trans-tetra-dec-2-enoyl-ACP:NAD+ oxidoreductase (A-specific) (EC 1.3.1.0), encoded by 1590_._357_._peg_._1878.
- Malonyl-acyl-carrierprotein- + 13-methyl-tetra-decanoyl-ACP => CO2 + ACP + 15-methyl-3-oxo-hexa-decanoyl-ACP in the cytosol. 13-methyl-tetra-decanoyl-ACP:malonyl-[acyl-carrier-protein] C-acyltransferase (decarboxylating) (EC 2.3.1.0), encoded by (1590_._357_._peg_._1868 or 1590_._357_._peg_._2218) and 1590_._357_._peg_._1872.
- NADPH + H+ + 15-methyl-3-oxo-hexa-decanoyl-ACP => NADP + 15-methyl-3-hydroxy-hexa-decanoyl-ACP in the cytosol. 15-methyl-3-oxo-hexa-decanoyl-ACP:NADP+ oxidoreductase (EC 1.1.1.0), no gene assigned.
- 15-methyl-3-hydroxy-hexa-decanoyl-ACP => H2O + 15-methyl-trans-hexa-dec-2-enoyl-ACP in the cytosol. 15-methyl-3-hydroxy-hexa-decanoyl-ACP hydro-lyase (EC 4.2.1.0), no gene assigned.
- NADH + H+ + 15-methyl-trans-hexa-dec-2-enoyl-ACP => NAD + 15-methyl-hexa-decanoyl-ACP in the cytosol. 15-methyl-trans-hexa-dec-2-enoyl-ACP:NAD+ oxidoreductase (A-specific) (EC 1.3.1.0), encoded by 1590_._357_._peg_._1878.
- NADPH + H+ + 4-methyl-3-oxo-hexanoyl-ACP => NADP + 4-methyl-3-hydroxy-hexanoyl-ACP in the cytosol. 4-methyl-3-oxo-hexanoyl-ACP:NADP+ oxidoreductase (EC 1.1.1.0), no gene assigned.
- 4-methyl-3-hydroxy-hexanoyl-ACP => H2O + 4-methyl-trans-hex-2-enoyl-ACP in the cytosol. 4-methyl-3-hydroxy-hexanoyl-ACP hydro-lyase (EC 4.2.1.0), no gene assigned.
- NADH + H+ + 4-methyl-trans-hex-2-enoyl-ACP => NAD + 4-methyl-hexanoyl-ACP in the cytosol. 4-methyl-trans-hex-2-enoyl-ACP:NAD+ oxidoreductase (A-specific) (EC 1.3.1.0), encoded by 1590_._357_._peg_._1878.
- Malonyl-acyl-carrierprotein- + 4-methyl-hexanoyl-ACP => CO2 + ACP + 6-methyl-3-oxo-octanoyl-ACP in the cytosol. 4-methyl-hexanoyl-ACP:malonyl-[acyl-carrier-protein] C-acyltransferase (decarboxylating) (EC 2.3.1.0), encoded by (1590_._357_._peg_._1868 or 1590_._357_._peg_._2218) and 1590_._357_._peg_._1872.
- NADPH + H+ + 6-methyl-3-oxo-octanoyl-ACP => NADP + 6-methyl-3-hydroxy-octanoyl-ACP in the cytosol. 6-methyl-3-oxo-octanoyl-ACP:NADP+ oxidoreductase (EC 1.1.1.0), no gene assigned.
- 6-methyl-3-hydroxy-octanoyl-ACP => H2O + 6-methyl-trans-oct-2-enoyl-ACP in the cytosol. 6-methyl-3-hydroxy-octanoyl-ACP hydro-lyase (EC 4.2.1.0), no gene assigned.
- NADH + H+ + 6-methyl-trans-oct-2-enoyl-ACP => NAD + 6-methyl-octanoyl-ACP in the cytosol. 6-methyl-trans-oct-2-enoyl-ACP:NAD+ oxidoreductase (A-specific) (EC 1.3.1.0), encoded by 1590_._357_._peg_._1878.
- Malonyl-acyl-carrierprotein- + 6-methyl-octanoyl-ACP => CO2 + ACP + 8-methyl-3-oxo-decanoyl-ACP in the cytosol. 6-methyl-octanoyl-ACP:malonyl-[acyl-carrier-protein] C-acyltransferase (decarboxylating) (EC 2.3.1.0), encoded by (1590_._357_._peg_._1868 or 1590_._357_._peg_._2218) and 1590_._357_._peg_._1872.
- NADPH + H+ + 8-methyl-3-oxo-decanoyl-ACP => NADP + 8-methyl-3-hydroxy-decanoyl-ACP in the cytosol. 8-methyl-3-oxo-decanoyl-ACP:NADP+ oxidoreductase (EC 1.1.1.0), no gene assigned.
- 8-methyl-3-hydroxy-decanoyl-ACP => H2O + 8-methyl-trans-dec-2-enoyl-ACP in the cytosol. 8-methyl-3-hydroxy-decanoyl-ACP hydro-lyase (EC 4.2.1.0), no gene assigned.
- NADH + H+ + 8-methyl-trans-dec-2-enoyl-ACP => NAD + 8-methyl-decanoyl-ACP in the cytosol. 8-methyl-trans-dec-2-enoyl-ACP:NAD+ oxidoreductase (A-specific) (EC 1.3.1.0), encoded by 1590_._357_._peg_._1878.
- Malonyl-acyl-carrierprotein- + 8-methyl-decanoyl-ACP => CO2 + ACP + 10-methyl-3-oxo-dodecanoyl-ACP in the cytosol. 8-methyl-decanoyl-ACP:malonyl-[acyl-carrier-protein] C-acyltransferase (decarboxylating) (EC 2.3.1.0), encoded by (1590_._357_._peg_._1868 or 1590_._357_._peg_._2218) and 1590_._357_._peg_._1872.
- NADPH + H+ + 10-methyl-3-oxo-dodecanoyl-ACP => NADP + 10-methyl-3-hydroxy-dodecanoyl-ACP in the cytosol. 10-methyl-3-oxo-dodecanoyl-ACP:NADP+ oxidoreductase (EC 1.1.1.0), no gene assigned.
- 10-methyl-3-hydroxy-dodecanoyl-ACP => H2O + 10-methyl-trans-dodec-2-enoyl-ACP in the cytosol. 10-methyl-3-hydroxy-dodecanoyl-ACP hydro-lyase (EC 4.2.1.0), no gene assigned.
- NADH + H+ + 10-methyl-trans-dodec-2-enoyl-ACP => NAD + 10-methyl-dodecanoyl-ACP in the cytosol. 10-methyl-trans-dodec-2-enoyl-ACP:NAD+ oxidoreductase (A-specific) (EC 1.3.1.0), encoded by 1590_._357_._peg_._1878.